One subsystem of Path2Models BMID000000141330, a genome-scale metabolic model of Aromatoleum aromaticum (strain EbN1): 7 reactions and 6 genes.
The model assigns no subsystems; reactions are grouped by the KEGG pathway of their KEGG reaction, so a group may be only a fragment of its pathway. Arrows are two-way because the pipeline did not curate directions.

1. R05657, EC 2.1.1.-
   1-phenanthrol + CH3-R ⇌ L-argininium(1+) + 1-methoxyphenanthrene  (intracellular)
   Genes: ebA1396
   KEGG R05657

2. R09180, EC 2.1.1.-
   CH3-R + 1-Hydroxy-6-methoxypyrene ⇌ 1,6-Dimethoxypyrene + L-argininium(1+)  (intracellular)
   Genes: ebA1396
   KEGG R09180

3. R09177, EC 2.1.1.-
   H(+) + S-adenosyl-L-homocysteine + 1-Methoxypyrene ⇌ S-adenosyl-L-methionine + 1-Hydroxypyrene  (intracellular)
   Genes: ebA1396
   KEGG R09177

4. Protocatechuate:oxygen 3,4-oxidoreductase (decyclizing), EC 1.13.11.3
   2 H(+) + 3-carboxy-cis,cis-muconate(3-) ⇌ 3,4-dihydroxybenzoate + dioxygen  (intracellular)
   KEGG R01631

5. 1-hydroxy-2-naphthoate,NADH:oxygen oxidoreductase (2-hydroxylating, decarboxylating), EC 1.14.13.1, 1.14.13.135
   2 H(+) + NADH(2-) + 1-hydroxy-2-naphthoate + dioxygen ⇌ CO(2) + H2O + NAD(+) + naphthalene-1,2-diol  (intracellular)
   Genes: ebA1378 or ebA5612
   KEGG R05632

6. salicylate,NADH:oxygen oxidoreductase (1-hydroxylating, decarboxylating), EC 1.14.13.1
   2 H(+) + NADH(2-) + salicylate + dioxygen ⇌ CO(2) + catechol + H2O + NAD(+)  (intracellular)
   Genes: ebA1378 or ebA5612 or MetaCyc_GJTA_3241_MONOMER or MetaCyc_GJTA_765_MONOMER
   KEGG R00818

7. R07687, EC 1.14.-.-
   2 H(+) + dioxygen + acene + 2 e(-) ⇌ Anthracene-9,10-dihydrodiol  (intracellular)
   Genes: ebA6767
   KEGG R07687

Genes: ebA1396, ebA1378, ebA5612, ebA6767, MetaCyc_GJTA_3241_MONOMER, MetaCyc_GJTA_765_MONOMER

Subsystem: Polycyclic aromatic hydrocarbon degradation